Cardiolipin Biosynthesis CL(18:1(9Z)/22:5(7Z,10Z,13Z,16Z,19Z)/16:0/20:5(5Z,8Z,11Z,14Z,17Z)) (SMP0655104)

Organism: Rattus norvegicus
Category: Metabolite Pathway / Metabolic

Summary
Cardiolipin (CL) is an important component of the inner mitochondrial membrane where it constitutes about 20% of the total lipid composition. It is essential for the optimal function of numerous enzymes that are involved in mitochondrial energy metabolism (Wikipedia). Cardiolipin biosynthesis occurs mainly in the mitochondria, but there also exists an alternative synthesis route for CDP-diacylglycerol that takes place in the endoplasmic reticulum. This second route may supplement this pathway. All membrane-localized enzymes are coloured dark green in the image. First, dihydroxyacetone phosphate (or glycerone phosphate) from glycolysis is used by the cytosolic enzyme glycerol-3-phosphate dehydrogenase [NAD(+)] to synthesize sn-glycerol 3-phosphate. Second, the mitochondrial outer membrane enzyme glycerol-3-phosphate acyltransferase esterifies an acyl-group to the sn-1 position of sn-glycerol 3-phosphate to form 1-acyl-sn-glycerol 3-phosphate (lysophosphatidic acid or LPA). Third, the enzyme 1-acyl-sn-glycerol-3-phosphate acyltransferase converts LPA into phosphatidic acid (PA or 1,2-diacyl-sn-glycerol 3-phosphate) by esterifying an acyl-group to the sn-2 position of the glycerol backbone. PA is then transferred to the inner mitochondrial membrane to continue cardiolipin synthesis. Fourth, magnesium-dependent phosphatidate cytidylyltransferase catalyzes the conversion of PA into CDP-diacylglycerol. Fifth, CDP-diacylglycerol--glycerol-3-phosphate 3-phosphatidyltransferase synthesizes phosphatidylglycerophosphate (PGP). Sixth, phosphatidylglycerophosphatase and protein-tyrosine phosphatase dephosphorylates PGP to form phosphatidylglycerol (PG). Last, cardiolipin synthase catalyzes the synthesis of cardiolipin by transferring a phosphatidyl group from a second CDP-diacylglycerol to PG. It requires a divalent metal cation cofactor.

References
PMID 15057822, PMID 22673903, PMID 15489334, PMID 15632090